Lipids in Yoonia vestfoldensis
Subsystem of Yoonia_vestfoldensis (zimmermann-kogadeeva-group/Practical_Metabolic_modelling), a genome-scale metabolic model of Yoonia vestfoldensis. It holds 10 reactions and 9 genes.
The model file names no subsystems; reactions are grouped by the subsystem or pathway that their identifiers have in BiGG, VMH, KEGG or MetaCyc, so a group may be only a fragment of its pathway.

1. Acetyl CoA C acyltransferase  decanoyl CoA (ACACT5r_1), EC 2.3.1.16
   Acetyl-CoA + Decanoyl CoA <-> 3-Oxododecanoyl-CoA + Coenzyme A  (cytosol)

2. Acetyl CoA C acyltransferase  dodecanoyl CoA (ACACT6r_1)
   Acetyl-CoA + Dodecanoyl CoA n C120CoA <-> 3-Oxotetradecanoyl-CoA + Coenzyme A  (cytosol)

3. Acyl CoA dehydrogenase  2 methylbutnoyl CoA (ACOAD20), EC 1.3.99.2
   2 2-Methylbutanoyl-CoA + O2 -> 2 Trans-2-Methylbut-2-enoyl-CoA + 2 H2O  (cytosol)
   Genes: 314232_SAMN02436109_GCA_000152785_00181

4. Acyl CoA dehydrogenase  decanoyl CoA (ACOAD4_1), EC 1.3.99.3
   Decanoyl CoA + Nicotinamide adenine dinucleotide <-> Trans-Dec-2-enoyl-CoA + H+ + Nicotinamide adenine dinucleotide - reduced  (cytosol)
   Genes: 314232_SAMN02436109_GCA_000152785_00181

5. Acyl CoA dehydrogenase  dodecanoyl CoA (ACOAD5_1)
   Dodecanoyl CoA n C120CoA + Nicotinamide adenine dinucleotide <-> H+ + Nicotinamide adenine dinucleotide - reduced + Trans Dodec 2 enoyl CoA  (cytosol)
   Genes: 314232_SAMN02436109_GCA_000152785_00181

6. 3 hydroxyacyl CoA dehydratase  3 hydroxydodecanoyl CoA (ECOAH5_1), EC 4.2.1.17, 4.2.1.74
   (S)-3-Hydroxydodecanoyl-CoA <-> H2O + Trans Dodec 2 enoyl CoA  (cytosol)
   Genes: 314232_SAMN02436109_GCA_000152785_02452

7. Acyl-CoA dehydrogenase (hexadecanoyl-CoA) (ACOAD7)
   Nicotinamide adenine dinucleotide + Palmitoyl-CoA (n-C16:0CoA) <-> H+ + Trans-Hexadec-2-enoyl-CoA + Nicotinamide adenine dinucleotide - reduced  (cytosol)
   Genes: 314232_SAMN02436109_GCA_000152785_00181

8. 3 hydroxyacyl CoA dehydrogenase  acetoacetyl CoA (HACD1_1), EC 1.1.1.35
   Acetoacetyl-CoA + H+ + Nicotinamide adenine dinucleotide - reduced <-> S 3 Hydroxybutyryl CoA + Nicotinamide adenine dinucleotide  (cytosol)
   Genes: 314232_SAMN02436109_GCA_000152785_02590

9. 3 hydroxyacyl CoA dehydratase  3 hydroxybutanoyl CoA (ECOAH1_1), EC 4.2.1.150, 4.2.1.17, 4.2.1.55
   S 3 Hydroxybutyryl CoA <-> Crotonoyl-CoA + H2O  (cytosol)
   Genes: 314232_SAMN02436109_GCA_000152785_02452

10. B-ketoacyl synthetase (n-C14:0) (KAS2), EC 2.3.1.41
   Acetyl-CoA + 17 H+ + 6 Malonyl CoA + 12 Nicotinamide adenine dinucleotide phosphate - reduced -> 6 CO2 + 7 Coenzyme A + 5 H2O + 12 Nicotinamide adenine dinucleotide phosphate + Tetradecanoate (n-C14:0)  (cytosol)
   Genes: (314232_SAMN02436109_GCA_000152785_00779 and 314232_SAMN02436109_GCA_000152785_00803 and 314232_SAMN02436109_GCA_000152785_01131 and 314232_SAMN02436109_GCA_000152785_01611) or (314232_SAMN02436109_GCA_000152785_00604 and 314232_SAMN02436109_GCA_000152785_00779 and 314232_SAMN02436109_GCA_000152785_01058 and 314232_SAMN02436109_GCA_000152785_01131 and 314232_SAMN02436109_GCA_000152785_01611)